Cardiolipin Biosynthesis CL(18:0/22:5(4Z,7Z,10Z,13Z,16Z)/20:5(5Z,8Z,11Z,14Z,17Z)/20:3(11Z,14Z,17Z)) (SMP0651321)

Organism: Rattus norvegicus
Category: Metabolite Pathway / Metabolic

Summary
Cardiolipin (CL) is an important component of the inner mitochondrial membrane where it constitutes about 20% of the total lipid composition. It is essential for the optimal function of numerous enzymes that are involved in mitochondrial energy metabolism (Wikipedia). Cardiolipin biosynthesis occurs mainly in the mitochondria, but there also exists an alternative synthesis route for CDP-diacylglycerol that takes place in the endoplasmic reticulum. This second route may supplement this pathway. All membrane-localized enzymes are coloured dark green in the image. First, dihydroxyacetone phosphate (or glycerone phosphate) from glycolysis is used by the cytosolic enzyme glycerol-3-phosphate dehydrogenase [NAD(+)] to synthesize sn-glycerol 3-phosphate. Second, the mitochondrial outer membrane enzyme glycerol-3-phosphate acyltransferase esterifies an acyl-group to the sn-1 position of sn-glycerol 3-phosphate to form 1-acyl-sn-glycerol 3-phosphate (lysophosphatidic acid or LPA). Third, the enzyme 1-acyl-sn-glycerol-3-phosphate acyltransferase converts LPA into phosphatidic acid (PA or 1,2-diacyl-sn-glycerol 3-phosphate) by esterifying an acyl-group to the sn-2 position of the glycerol backbone. PA is then transferred to the inner mitochondrial membrane to continue cardiolipin synthesis. Fourth, magnesium-dependent phosphatidate cytidylyltransferase catalyzes the conversion of PA into CDP-diacylglycerol. Fifth, CDP-diacylglycerol--glycerol-3-phosphate 3-phosphatidyltransferase synthesizes phosphatidylglycerophosphate (PGP). Sixth, phosphatidylglycerophosphatase and protein-tyrosine phosphatase dephosphorylates PGP to form phosphatidylglycerol (PG). Last, cardiolipin synthase catalyzes the synthesis of cardiolipin by transferring a phosphatidyl group from a second CDP-diacylglycerol to PG. It requires a divalent metal cation cofactor.

References
PMID 15057822, PMID 22673903, PMID 15489334, PMID 15632090